Bifidobacterium_SEED_model (itsamit/BovineGut): Galactose metabolism
Organism: an organism or community that the file does not name
11 reactions and 7 genes.
The model file names no subsystems; reactions are grouped by the subsystem or pathway that their identifiers have in BiGG, VMH, KEGG or MetaCyc, so a group may be only a fragment of its pathway.

1. ATP:D-tagatose-6-phosphate 1-phosphotransferase, EC 2.7.1.11, 2.7.1.144, 2.7.1.56
   ATP + D-Tagatose 6-phosphate <-> ADP + H+ + D-Tagatose 1,6-biphosphate  (cytosol_0)
   Genes: fig|6666666.1104739.peg.1828

2. UDPglucose 4-epimerase, EC 5.1.3.2
   UDP-glucose <-> UDP-galactose  (cytosol_0)
   Genes: fig|6666666.1104739.peg.874

3. UDP-D-galactopyranose furanomutase, EC 5.4.99.9
   UDP-galactose <-> UDP-D-galacto-1,4-furanose  (cytosol_0)
   Genes: fig|6666666.1104739.peg.1030

4. UTP alpha D galactose 1 phosphate uridylyltransferase, EC 2.7.7.10
   UTP + D-Galactose 1-phosphate <-> PPi + UDP-galactose  (cytosol_0)
   Genes: fig|6666666.1104739.peg.1829

5. a-galactosidase (stachyose), EC 3.2.1.22
   H2O + Stachyose -> Galactose + Melitose  (cytosol_0)
   Genes: fig|6666666.1104739.peg.1284

6. melibiose galactohydrolase, EC 3.2.1.22
   H2O + Melibiose <-> D-Glucose + Galactose  (cytosol_0)
   Genes: fig|6666666.1104739.peg.1284

7. ATP:D-galactose 1-phosphotransferase, EC 2.7.1.6
   ATP + Galactose <-> ADP + H+ + D-Galactose 1-phosphate  (cytosol_0)
   Genes: fig|6666666.1104739.peg.1828

8. Raffinose galactohydrolase, EC 3.2.1.22
   H2O + Melitose -> Sucrose + Galactose  (cytosol_0)
   Genes: fig|6666666.1104739.peg.1284

9. sucrose glucohydrolase, EC 3.2.1.10, 3.2.1.20, 3.2.1.48
   H2O + Sucrose -> D-Glucose + D-Fructose  (cytosol_0)
   Genes: fig|6666666.1104739.peg.1279

10. 2 dehydro 3 deoxy D galactonate 6 phosphate D glyceraldehyde 3 phosphate lyase pyruvate forming, EC 4.1.2.21, 4.1.2.55
   2-Dehydro-3-deoxy-D-galactonate 6-phosphate <-> Pyruvate + Glyceraldehyde3-phosphate  (cytosol_0)
   Genes: fig|6666666.1104739.peg.863

11. rxn03838, EC 3.2.1.22
   H2O + Manninotriose -> Galactose + Melibiose  (cytosol_0)
   Genes: fig|6666666.1104739.peg.1284